KBase model GCF_000269945.1: D-Glutamine and D-glutamate metabolism
Organism: Lactococcus garvieae Lg2
3 reactions and 3 genes.
The model file names no subsystems; reactions are grouped by the subsystem or pathway that their identifiers have in BiGG, VMH, KEGG or MetaCyc, so a group may be only a fragment of its pathway.

reaction | equation | compartment | EC | gene rule | PMID
rxn02286_c0: UDP-N-acetylmuramate:L-alanine ligase (ADP-forming) | ATP + L-Alanine + UDP-MurNAc → ADP + Phosphate + H+ + UDP-N-acetylmuramoyl-L-alanine | cytosol | 6.3.2.8 | LCGL_RS18775 | -
rxn02008_c0: UDP-N-acetylmuramoyl-L-alanine:D-glutamate ligase(ADP-forming) | ATP + D-Glutamate + UDP-N-acetylmuramoyl-L-alanine → ADP + Phosphate + H+ + UDP-N-acetylmuramoyl-L-alanyl-D-glutamate | cytosol | 6.3.2.9 | LCGL_RS12265 | -
rxn00193_c0: glutamate racemase | L-Glutamate ⇌ D-Glutamate | cytosol | 5.1.1.3 | LCGL_RS14940 | -

Genes: LCGL_RS18775, LCGL_RS12265, LCGL_RS14940